Reactions with no subsystem in Denitrovibrio acetiphilus (strain DSM 12809 / N2460) (part 1 of 4)
Subsystem of Path2Models BMID000000141457, a genome-scale metabolic model of Denitrovibrio acetiphilus (strain DSM 12809 / N2460). It holds 551 reactions and 387 genes.

1. methanol:hydrogen-peroxide oxidoreductase, EC 1.11.1.21, 1.11.1.6, 1.11.1.7
   2 H2O + formaldehyde <=> methanol + hydrogen peroxide  (intracellular)
   Genes: Dacet_1724

2. MNXR21513_i, EC 3.1.1.85
   H(+) + a pimelyl-[acp] + methanol <=> a pimelyl-[acp] methyl ester + H2O  (intracellular)

3. MNXR21512_i, EC 1.3.1.10
   H(+) + an enoylpimelyl-[acp] methyl ester + NADPH <=> a pimelyl-[acp] methyl ester + NADP(+)  (intracellular)

4. MNXR1262_i
   H(+) + cobalt-precorrin-6A + NADPH <=> cobalt-precorrin-6B + NADP(+)  (intracellular)
   Genes: MetaCyc_GHC2_159_MONOMER

5. MNXR17541_i, EC 2.1.1.-
   H(+) + S-adenosyl-L-homocysteine + cobalt-precorrin-7 <=> S-adenosyl-L-methionine + cobalt-precorrin-6B  (intracellular)
   Genes: MetaCyc_GHC2_163_MONOMER

6. MNXR9219_i, EC 2.1.1.196
   2 H(+) + S-adenosyl-L-methionine + cobalt-precorrin-7 <=> CO(2) + S-adenosyl-L-homocysteine + cobalt-precorrin-8x  (intracellular)
   Genes: MetaCyc_GHC2_163_MONOMER

7. MNXR37818_i
   cobalt-precorrin-8x <=> cobyrinate  (intracellular)
   Genes: MetaCyc_GHC2_158_MONOMER

8. MNXR63614_i, EC 6.3.5.11
   2 H2O + 2 ATP + 2 L-glutamine zwitterion + cobyrinate <=> 3 H(+) + 2 ADP + 2 L-glutamate + 2 phosphate + cob(II)yrinic acid a,c diamide(4-)  (intracellular)
   Genes: MetaCyc_GHC2_157_MONOMER or MetaCyc_GHC2_1401_MONOMER or MetaCyc_GHC2_1402_MONOMER or MetaCyc_GHC2_2769_MONOMER or MetaCyc_GHC2_2893_MONOMER or MetaCyc_GHC2_3023_MONOMER or MetaCyc_GHC2_3047_MONOMER

9. MNXR62101_i, EC 1.16.8.1
   3 H(+) + flavin mononucleotide + 2 cob(I)yrinate a,c-diamide <=> FMNH2 + 2 cob(II)yrinic acid a,c diamide(4-)  (intracellular)
   Genes: MetaCyc_GHC2_1299_MONOMER

10. MNXR23444_i, EC 1.14.99.40
   H(+) + NADH(2-) + FMNH2 + dioxygen <=> 5,6-dimethylbenzimidazole + D-erythrose 4-phosphate(2-) + unknown + NAD(+)  (intracellular)

11. MNXR24134_i
   selenophosphate + tRNA containing 5-methylaminomethyl-2-thiouridylate <=> tRNA containing 5-methylaminomethyl-2-selenouridine + unknown  (intracellular)
   Genes: MetaCyc_GHC2_55_MONOMER

12. pyruvate:NAD+ 2-oxidoreductase (CoA-acetylating), EC 1.2.1.-, 1.2.1.51, 1.2.4.1, 1.8.1.4, 2.3.1.12
   CoA + pyruvate + NAD(+) <=> NADH(2-) + CO(2) + acetyl-CoA(4-)  (intracellular)
   Genes: Dacet_1440 or Dacet_1516 or MetaCyc_GHC2_1834_MONOMER

13. Acetyl-CoA:carbon-dioxide ligase (ADP-forming), EC 6.4.1.2
   acetyl-CoA(4-) + Carboxybiotin-carboxyl-carrier protein <=> malonyl-CoA(5-) + Holo-[carboxylase]  (intracellular)
   Genes: Dacet_0065 or Dacet_0066 or Dacet_1768 or Dacet_1859 or Dacet_1932

14. biotin-carboxyl-carrier-protein:carbon-dioxide ligase (ADP-forming), EC 6.3.4.14
   ATP + bicarbonate + Holo-[carboxylase] <=> Carboxybiotin-carboxyl-carrier protein + ADP + phosphate  (intracellular)
   Genes: Dacet_0066 or Dacet_1932 or Dacet_0065 or Dacet_1768 or Dacet_1859

15. Tetrahydrosarcinapterin + Acetyl-CoA <=> 5-Methyl-H4SPT + CoA + CO, EC 2.3.1.-
   5,6,7,8-tetrahydrosarcinapterin + acetyl-CoA(4-) <=> 5-methyltetrahydrosarcinapterin(4-) + CoA + carbon monoxide(1+)  (intracellular)
   Genes: Dacet_0134

16. MNXR62028_i, EC 2.3.1.9
   CoA + 2-methylacetoacetyl-CoA(4-) <=> acetyl-CoA(4-) + propanoyl-CoA  (intracellular)

17. MNXR62080_i, EC 6.4.1.3
   H(+) + ADP + phosphate + (S)-methylmalonyl-CoA <=> ATP + bicarbonate + propanoyl-CoA  (intracellular)
   Genes: MetaCyc_GHC2_1960_MONOMER

18. MNXR6776_i, EC 4.1.1.31
   oxaloacetate + phosphate <=> bicarbonate + phosphoenolpyruvate  (intracellular)

19. R07641, EC 6.3.4.16, 6.3.5.5
   2 H(+) + carbamoyl phosphate(2-) + 2 ADP + phosphate <=> NH4(+) + 2 ATP + bicarbonate  (intracellular)
   Genes: MetaCyc_GHC2_1436_MONOMER or MetaCyc_GHC2_1577_MONOMER or MetaCyc_GHC2_1959_MONOMER

20. MNXR61852_i, EC 6.4.1.2
   H(+) + ADP + phosphate + malonyl-CoA <=> acetyl-CoA(4-) + ATP + bicarbonate  (intracellular)
   Genes: MetaCyc_GHC2_66_MONOMER or MetaCyc_GHC2_67_MONOMER or MetaCyc_GHC2_1786_MONOMER

21. MNXR20175_i, EC 6.3.4.14
   H(+) + a carboxylated-biotinylated [BCCP dimer] + ADP + phosphate <=> ATP + bicarbonate + a biotinylated [BCCP dimer]  (intracellular)
   Genes: MetaCyc_GHC2_67_MONOMER

22. MNXR63875_i, EC 6.4.1.2
   a biotinylated [BCCP dimer] + malonyl-CoA <=> a carboxylated-biotinylated [BCCP dimer] + acetyl-CoA(4-)  (intracellular)

23. MNXR63000_i
   H(+) + CoA + H2O + N-acetylglutaminylglutamine <=> acetyl-CoA(4-) + 2 L-glutamine zwitterion  (intracellular)

24. MNXR20687_i
   acetoacetate + L-3-aminobutanoyl-CoA(3-) <=> acetyl-CoA(4-) + (5S)-5-amino-3-oxohexanoic acid zwitterion  (intracellular)

25. MNXR63950_i, EC 2.3.1.16, 2.3.1.n11
   CoA + 3-oxo-5,6-dehydrosuberyl-CoA <=> acetyl-CoA(4-) + 2,3-dehydroadipyl-CoA  (intracellular)

26. MNXR63951_i, EC 4.2.1.17
   H2O + 2,3-dehydroadipyl-CoA <=> 3-hydroxyadipyl-CoA  (intracellular)
   Genes: MetaCyc_GHC2_2583_MONOMER or MetaCyc_GHC2_2981_MONOMER or MetaCyc_GHC2_2982_MONOMER

27. MNXR55229_i
   3 H(+) + acetyl-CoA(4-) + 3-hydroxyadipyl-CoA <=> CoA + 2-[(1R,6S)-1,6-dihydroxycyclohexa-2,4-dien-1-yl]acetyl-coA + 2 H2O  (intracellular)
   Genes: MetaCyc_GHC2_2583_MONOMER or MetaCyc_GHC2_2981_MONOMER or MetaCyc_GHC2_2982_MONOMER

28. MNXR63213_i, EC 2.3.1.174
   CoA + 3-oxoadipyl-CoA(5-) <=> acetyl-CoA(4-) + succinyl-CoA  (intracellular)

29. MNXR64188_i, EC 6.2.1.4
   H(+) + CoA + succinate(2-) + GTP <=> GDP(2-) + phosphate + succinyl-CoA  (intracellular)
   Genes: MetaCyc_GHC2_2376_MONOMER

30. MNXR62033_i, EC 5.4.99.2
   (R)-methylmalonyl-CoA <=> succinyl-CoA  (intracellular)
   Genes: MetaCyc_GHC2_1957_MONOMER

31. MNXR63852_i, EC 2.3.1.61
   H(+) + a [2-oxoglutarate dehydrogenase E2 protein] N6-dihydrolipoyl-L-lysine + succinyl-CoA <=> CoA + a [2-oxoglutarate dehydrogenase E2 protein] N6-S-succinyldihydrolipoyl-L-lysine  (intracellular)

32. MNXR19607_i, EC 1.2.4.2
   2 H(+) + a [2-oxoglutarate dehydrogenase E2 protein] N6-lipoyl-L-lysine + 2-oxoglutarate <=> a [2-oxoglutarate dehydrogenase E2 protein] N6-S-succinyldihydrolipoyl-L-lysine + CO(2)  (intracellular)

33. 2-Oxoglutarate dehydrogenase complex, EC 1.2.1.52, 1.2.4.2, 1.8.1.4, 2.3.1.61
   CoA + 2-oxoglutarate + NAD(+) <=> NADH(2-) + CO(2) + succinyl-CoA(5-)  (intracellular)
   Genes: Dacet_1440 or Dacet_1993 or Dacet_1994 or Dacet_2340 or Dacet_2341 or Dacet_2342 or Dacet_2343

34. 2-oxoglutarate:[dihydrolipoyllysine-residue succinyltransferase]-lipoyllysine 2-oxidoreductase (decarboxylating, acceptor-succinylating), EC 1.2.4.2
   2 H(+) + 2-oxoglutarate + Enzyme N6-(lipoyl)lysine <=> CO(2) + [Dihydrolipoyllysine-residue succinyltransferase] S-succinyldihydrolipoyllysine  (intracellular)
   Genes: Dacet_1440 or Dacet_1993 or Dacet_1994 or Dacet_2340 or Dacet_2341 or Dacet_2342 or Dacet_2343

35. R09094
   H(+) + formate <=> CO(2) + H2  (intracellular)
   Genes: Dacet_2494 or MetaCyc_GHC2_87_MONOMER

36. RXN-13158.c, EC 1.1.1.85
   NAD(+) + (2R,3S)-3-isopropylmalate(2-) <=> NADH(2-) + CO(2) + 4-methyl-2-oxopentanoate  (intracellular)
   Genes: Dacet_1506 or MetaCyc_GHC2_1519_MONOMER

37. MNXR63788_i, EC 2.3.1.41
   H(+) + a palmitoyl-[acp] + malonyl-CoA <=> a 3-oxo-stearoyl-[acp] + CoA + CO(2)  (intracellular)
   Genes: MetaCyc_GHC2_3061_MONOMER or MetaCyc_GHC2_3057_MONOMER

38. RXN3O-1803
   a palmitoyl-[acp] + a malonyl-[acp] <=> a 3-oxo-stearoyl-[acp] + CO(2) + holo-[acyl-carrier protein]  (intracellular)
   Genes: MetaCyc_GHC2_3061_MONOMER

39. MNXR23932_i, EC 1.1.1.100
   H(+) + a 3-oxo-stearoyl-[acp] + NADPH <=> a (R)-3-hydroxystearoyl-[acp] + NADP(+)  (intracellular)
   Genes: MetaCyc_GHC2_3059_MONOMER

40. MNXR23933_i, EC 4.2.1.59
   a trans-octadec-2-enoyl-[acp] + H2O <=> a (R)-3-hydroxystearoyl-[acp]  (intracellular)

41. hydrogen:NADP+ oxidoreductase, EC 1.12.1.2, 1.12.1.3
   H(+) + NADPH <=> NADP(+) + H2  (intracellular)
   Genes: MetaCyc_GHC2_2589_MONOMER

42. hydrogen:ferredoxin oxidoreductase, EC 1.12.7.2, 1.12.99.-
   2 H(+) + reduced ferredoxin <=> oxidized ferredoxin + H2  (intracellular)
   Genes: MetaCyc_GHC2_2589_MONOMER

43. hydrogen:NAD+, ferredoxin oxidoreductase, EC 1.12.1.4
   5 H(+) + NADH(2-) + 2 reduced ferredoxin <=> 2 oxidized ferredoxin + NAD(+) + 2 H2  (intracellular)
   Genes: MetaCyc_GHC2_2589_MONOMER

44. L-glutamate:ferredoxin oxidoreductase (deaminating), EC 1.4.7.1
   3 H(+) + NH4(+) + 2 reduced ferredoxin + 2-oxoglutarate <=> 2 oxidized ferredoxin + H2O + L-glutamate  (intracellular)
   Genes: MetaCyc_GHC2_104_MONOMER or MetaCyc_GHC2_224_MONOMER or MetaCyc_GHC2_1685_MONOMER

45. 3-(indol-3-yl)pyruvate:ferredoxin oxidoreductase (decarboxylating,CoA-indole-acetylating), EC 1.2.7.8
   CO(2) + reduced ferredoxin + indol-3-ylacetyl-CoA(4-) <=> CoA + oxidized ferredoxin + 3-(indol-3-yl)pyruvate  (intracellular)
   Genes: MetaCyc_GHC2_1353_MONOMER

46. MNXR63001_i
   L-glutamate + N-acetylglutaminylglutamine amide <=> L-glutamine zwitterion + N-acetylglutaminylglutamine  (intracellular)
   Genes: MetaCyc_GHC2_2865_MONOMER

47. MNXR37110_i, EC 6.3.2.17
   ATP + an N10-formyl-tetrahydrofolate + L-glutamate <=> ADP + an N10-formyl-tetrahydrofolate + phosphate  (intracellular)
   Genes: MetaCyc_GHC2_1884_MONOMER

48. MNXR37935_i, EC 6.3.2.17
   a 5,10-methylene-tetrahydrofolate + ATP + L-glutamate <=> a 5,10-methylene-tetrahydrofolate + ADP + phosphate  (intracellular)
   Genes: MetaCyc_GHC2_1884_MONOMER

49. MNXR37108_i, EC 6.3.2.17
   a tetrahydrofolate-glutamate + ATP + L-glutamate <=> a tetrahydrofolate-glutamate + ADP + phosphate  (intracellular)
   Genes: MetaCyc_GHC2_1884_MONOMER

50. Hydrogen:NAD+ oxidoreductase, EC 1.12.1.2, 1.8.1.15
   H(+) + NADH(2-) <=> NAD(+) + H2  (intracellular)
   Genes: MetaCyc_GHC2_2589_MONOMER

51. MNXR62576_i
   2 H(+) + a reduced hydrogenase 3 <=> an oxidized hydrogenase 3 + H2  (intracellular)
   Genes: MetaCyc_GHC2_2589_MONOMER

52. MNXR22038_i
   H(+) + a reduced hydrogenase 3 + CO(2) <=> an oxidized hydrogenase 3 + formate  (intracellular)

53. glycinamide ribonucleotide transformylase, EC 2.1.2.-
   H(+) + N(2)-formyl-N(1)-(5-phospho-D-ribosyl)glycinamide(2-) + ADP + phosphate <=> ATP + formate + N(1)-(5-phospho-D-ribosyl)glycinamide(1-)  (intracellular)
   Genes: MetaCyc_GHC2_3068_MONOMER

54. MNXR57577_i, EC 4.1.99.17
   3 H(+) + 5'-deoxyadenosine + formate + L-methionine zwitterion + 4-amino-2-methyl-5-phosphonatomethylpyrimidine(2-) + carbon monoxide <=> S-adenosyl-L-methionine + 5-amino-1-(5-phosphonato-D-ribosyl)imidazol-3-ium  (intracellular)
   Genes: MetaCyc_GHC2_3039_MONOMER

55. MNXR9218_i, EC 2.1.1.195
   2 H(+) + S-adenosyl-L-homocysteine + cobalt-precorrin-6A <=> S-adenosyl-L-methionine + cobalt-precorrin-5B  (intracellular)
   Genes: MetaCyc_GHC2_164_MONOMER

56. MNXR9226_i, EC 3.7.1.12
   H2O + cobalt-precorrin-5A <=> H(+) + cobalt-precorrin-5B + acetaldehyde  (intracellular)
   Genes: MetaCyc_GHC2_161_MONOMER

57. MNXR1047_i, EC 1.11.1.6
   2 H2O + acetaldehyde <=> hydrogen peroxide + ethanol  (intracellular)
   Genes: MetaCyc_GHC2_1741_MONOMER

58. MNXR23435_i, EC 3.1.3.1
   ethanol + phosphate <=> ethyl phosphate(2-) + H2O  (intracellular)
   Genes: MetaCyc_GHC2_911_MONOMER

59. MNXR19333_i, EC 1.13.12.16
   nitroethane + dioxygen <=> nitrite + acetaldehyde + MNXM9214_i  (intracellular)
   Genes: MetaCyc_GHC2_2069_MONOMER

60. MNXR63940_i, EC 1.7.99.4
   nitrite + H2O + L-glutamine residue <=> an ubiquinol + nitrate  (intracellular)
   Genes: MetaCyc_GHC2_2097_MONOMER or MetaCyc_GHC2_2100_MONOMER or MetaCyc_GHC2_2099_MONOMER

61. MNXR64189_i, EC 1.3.5.1
   succinate(2-) + L-glutamine residue <=> an ubiquinol + fumarate(2-)  (intracellular)
   Genes: MetaCyc_GHC2_947_MONOMER or MetaCyc_GHC2_2026_MONOMER or MetaCyc_GHC2_2028_MONOMER or MetaCyc_GHC2_2029_MONOMER

62. MNXR62045_i, EC 1.6.5.3
   5 H(+) + NADH(2-) + L-glutamine residue <=> 4 H(+) + an ubiquinol + NAD(+)  (intracellular)
   Genes: MetaCyc_GHC2_10_MONOMER or MetaCyc_GHC2_12_MONOMER or MetaCyc_GHC2_14_MONOMER or MetaCyc_GHC2_19_MONOMER or MetaCyc_GHC2_20_MONOMER or MetaCyc_GHC2_21_MONOMER or MetaCyc_GHC2_22_MONOMER or MetaCyc_GHC2_23_MONOMER or MetaCyc_GHC2_2047_MONOMER or MetaCyc_GHC2_2048_MONOMER or MetaCyc_GHC2_2049_MONOMER or MetaCyc_GHC2_2050_MONOMER or MetaCyc_GHC2_2051_MONOMER or MetaCyc_GHC2_2052_MONOMER or MetaCyc_GHC2_2531_MONOMER

63. MNXR63906_i, EC 1.10.3.-
   4 H(+) + 2 H2O + 2 L-glutamine residue <=> 4 H(+) + 2 an ubiquinol + dioxygen  (intracellular)
   Genes: MetaCyc_GHC2_188_MONOMER or MetaCyc_GHC2_189_MONOMER

64. MNXR62587_i, EC 1.10.3.10, 1.10.3.11
   5 H(+) + 2 H2O + 2 L-glutamine residue <=> 5 H(+) + 2 an ubiquinol + dioxygen  (intracellular)
   Genes: MetaCyc_GHC2_188_MONOMER or MetaCyc_GHC2_189_MONOMER

65. MNXR63912_i, EC 1.6.5.3, 1.6.5.9
   H(+) + NADH(2-) + L-glutamine residue <=> an ubiquinol + NAD(+)  (intracellular)
   Genes: MetaCyc_GHC2_10_MONOMER or MetaCyc_GHC2_19_MONOMER

66. MNXR63984_i
   H(+) + an ubiquinol + (S)-1-pyrroline-5-carboxylate <=> L-proline + L-glutamine residue  (intracellular)
   Genes: MetaCyc_GHC2_1521_MONOMER

67. MNXR61449_i, EC 1.10.2.2
   2 a reduced c-type cytochrome + L-glutamine residue <=> an ubiquinol + 2 ferricytochrome c  (intracellular)

68. MNXR63948_i, EC 1.3.5.2, 1.3.99.11
   (S)-dihydroorotate + L-glutamine residue <=> an ubiquinol + orotate  (intracellular)
   Genes: MetaCyc_GHC2_1434_MONOMER or MetaCyc_GHC2_2797_MONOMER or MetaCyc_GHC2_2989_MONOMER

69. MNXR61915_i, EC 1.11.1.5
   2 H2O + 2 ferricytochrome c <=> 2 a reduced c-type cytochrome + hydrogen peroxide  (intracellular)
   Genes: MetaCyc_GHC2_2033_MONOMER

70. MNXR63083_i, EC 1.7.2.-
   3 H(+) + a reduced c-type cytochrome + nitric oxide <=> ferricytochrome c + hydroxylamine  (intracellular)

71. MNXR61914_i, EC 1.9.3.1
   2 H2O + 4 ferricytochrome c <=> 4 a reduced c-type cytochrome + dioxygen  (intracellular)
   Genes: MetaCyc_GHC2_1019_MONOMER or MetaCyc_GHC2_1021_MONOMER or MetaCyc_GHC2_1552_MONOMER or MetaCyc_GHC2_1022_MONOMER or MetaCyc_GHC2_1551_MONOMER

72. MNXR61472_i, EC 1.7.2.3
   H2O + 2 ferricytochrome c + trimethylamine <=> 2 H(+) + 2 a reduced c-type cytochrome + trimethylamine N-oxide  (intracellular)
   Genes: MetaCyc_GHC2_194_MONOMER or MetaCyc_GHC2_2659_MONOMER

73. MNXR62051_i, EC 1.7.2.1
   H2O + nitric oxide + ferricytochrome c <=> 2 H(+) + nitrite + a reduced c-type cytochrome  (intracellular)

74. MNXR62050_i, EC 1.7.2.5
   H2O + 2 ferricytochrome c + dinitrogen oxide <=> 2 H(+) + 2 a reduced c-type cytochrome + 2 nitric oxide  (intracellular)

75. MNXR62554_i, EC 1.7.2.4
   H2O + 2 ferricytochrome c + dinitrogen <=> 2 H(+) + 2 a reduced c-type cytochrome + dinitrogen oxide  (intracellular)
   Genes: MetaCyc_GHC2_954_MONOMER

76. MNXR61471_i, EC 1.7.2.2
   7 H(+) + nitrite + 6 a reduced c-type cytochrome <=> NH4(+) + 2 H2O + 6 ferricytochrome c  (intracellular)

77. N-carbamoyl-L-amino acid amidohydrolase, EC 3.5.1.87
   CO(2) + NH4(+) + an L-amino acid <=> N-carbamoyl-L-amino acid + H2O  (intracellular)
   Genes: MetaCyc_GHC2_2091_MONOMER

78. MNXR24226_i
   H(+) + NH4(+) <=> NH4(+)  (intracellular)

79. MNXR37222_i, EC 2.5.1.61
   4 H(+) + H2O + 4 porphobilinogen(1-) <=> 4 H(+) + 4 NH4(+) + hydroxymethylbilane  (intracellular)
   Genes: MetaCyc_GHC2_2955_MONOMER

80. MNXR32575_i, EC 4.2.1.75
   H2O + uroporphyrinogen III(8-) <=> hydroxymethylbilane  (intracellular)
   Genes: MetaCyc_GHC2_2956_MONOMER

81. MNXR62931_i, EC 1.4.3.19
   H(+) + 2-iminoacetate + H2O <=> NH4(+) + glyoxylate  (intracellular)

82. MNXR20390_i, EC 2.1.2.10
   a [glycine-cleavage complex H protein] N6-aminomethyldihydrolipoyl-L-lysine + (6S)-5,6,7,8-tetrahydrofolate <=> a [glycine-cleavage complex H protein] N6-dihydrolipoyl-L-lysine + NH4(+) + (6R)-5,10-methylenetetrahydrofolate  (intracellular)

83. MNXR23378_i, EC 1.8.1.4
   H(+) + NADH(2-) + a [glycine-cleavage complex H protein] N6-lipoyl-L-lysine <=> a [glycine-cleavage complex H protein] N6-dihydrolipoyl-L-lysine + NAD(+)  (intracellular)

84. L-Histidinol:NAD+ oxidoreductase, EC 1.1.1.23
   3 H(+) + 2 NADH(2-) + L-histidine zwitterion <=> L-histidinol(1+) + H2O + 2 NAD(+)  (intracellular)
   Genes: Dacet_0409 or MetaCyc_GHC2_416_MONOMER

85. MNXR22918_i, EC 1.8.1.4
   H(+) + NADH(2-) + an [apo BCAA dehydrogenase E2 protein] N6-lipoyl-L-lysine <=> an [apo BCAA dehydrogenase E2 protein] N6-dihydrolipoyl-L-lysine + NAD(+)  (intracellular)

86. MNXR37192_i, EC 2.3.1.168
   2-methylbutanoyl-CoA + an [apo BCAA dehydrogenase E2 protein] N6-dihydrolipoyl-L-lysine <=> [lipoamide acyltransferase] N6-S-[2-methylbutanoyl]dihydrolipoyl-L-lysine + CoA  (intracellular)

87. MNXR20554_i, EC 1.2.4.4
   (S)-3-methyl-2-oxovalerate + an [apo BCAA dehydrogenase E2 protein] N6-lipoyl-L-lysine <=> [lipoamide acyltransferase] N6-S-[2-methylbutanoyl]dihydrolipoyl-L-lysine + CO(2)  (intracellular)

88. MNXR37413_i, EC 2.3.1.41
   a 3-oxo-pimelyl-[acp] methyl ester + CO(2) + holo-[acyl-carrier protein] <=> a glutaryl-[acp] methyl ester + a malonyl-[acp]  (intracellular)
   Genes: MetaCyc_GHC2_3057_MONOMER

89. MNXR21508_i, EC 1.3.1.10
   H(+) + an enoylglutaryl-[acp] methyl ester + NADPH <=> a glutaryl-[acp] methyl ester + NADP(+)  (intracellular)

90. MNXR3146_i, EC 1.1.1.86
   H(+) + (S)-2-hydroxy-2-ethyl-3-oxobutanoate + NADPH <=> (2R,3R)-2,3-dihydroxy-3-methylpentanoate + NADP(+)  (intracellular)
   Genes: MetaCyc_GHC2_424_MONOMER

91. MNXR20967_i, EC 1.3.1.10
   H(+) + a trans-Δ3-cis-Δ7-tetradecenoyl-[acp] + NADPH <=> a cis-Δ7-tetradecenoyl-[acp] + NADP(+)  (intracellular)

92. MNXR37316_i, EC 2.3.1.41
   a 3-oxo-cis-Δ9-hexadecenoyl-[acp] + CO(2) + holo-[acyl-carrier protein] <=> a cis-Δ7-tetradecenoyl-[acp] + a malonyl-[acp]  (intracellular)
   Genes: MetaCyc_GHC2_3061_MONOMER

93. MNXR64084_i, EC 2.3.1.41
   a cis-delta15-C34:1-[acp] + a malonyl-[acp] <=> a cis-delta17-3-oxo-C36:1-[acp] + CO(2) + holo-[acyl-carrier protein]  (intracellular)
   Genes: MetaCyc_GHC2_3057_MONOMER

94. MNXR64086_i, EC 1.1.1.100
   H(+) + a cis-delta17-3-oxo-C36:1-[acp] + NADPH <=> a cis-delta17-3-hydroxyC36:1-[acp] + NADP(+)  (intracellular)
   Genes: MetaCyc_GHC2_3059_MONOMER

95. MNXR20971_i, EC 1.3.1.10
   H(+) + a trans-Δ3-cis-Δ9-hexadecenoyl-[acp] + NADPH <=> NADP(+) + a palmitoleoyl-[acp]  (intracellular)

96. MNXR37888_i, EC 3.1.2.14
   H2O + a palmitoleoyl-[acp] <=> H(+) + holo-[acyl-carrier protein] + palmitoleate  (intracellular)

97. MNXR37315_i, EC 2.3.1.41
   a 3-oxo-cis-Δ7-tetradecenoyl-[acp] + CO(2) + holo-[acyl-carrier protein] <=> a cis-Δ5-dodecenoyl-[acp] + a malonyl-[acp]  (intracellular)
   Genes: MetaCyc_GHC2_3061_MONOMER or MetaCyc_GHC2_3057_MONOMER

98. MNXR24132_i, EC 1.3.1.10
   H(+) + a trans-Δ3-cis-Δ5-dodecenoyl-[acp] + NADPH <=> a cis-Δ5-dodecenoyl-[acp] + NADP(+)  (intracellular)

99. RXN-14014
   (S)-2,3,4,5-tetrahydrodipicolinate(2-) + NADP(+) + H2O <=> (4S)-4-hydroxy-2,3,4,5-tetrahydro-(2S)-dipicolinate + NADPH + H(+)  (intracellular)
   Genes: MetaCyc_GHC2_2529_MONOMER

100. MNXR23894_i
   H(+) + a cis-vaccen-2-enoyl-[acp] + NADPH <=> a cis-vaccenoyl-[acp] + NADP(+)  (intracellular)

101. MNXR37890_i, EC 3.1.2.14
   H(+) + cis-vaccenate + holo-[acyl-carrier protein] <=> a cis-vaccenoyl-[acp] + H2O  (intracellular)

102. MNXR24381_i, EC 1.3.1.-
   a (1'-hydroxy-3',5'-dioxo-2'-(3''-oxobutanoyl)cyclohexyl)-3,5-dioxohexanethioate-[PKS-acp] + NADPH <=> a (1',5'-dihydroxy-3'-oxo-2'-(3''-oxobutanoyl)cyclohexyl)-3,5-dioxohexanethioate-[PKS-acp] + NADP(+)  (intracellular)
   Genes: MetaCyc_GHC2_1848_MONOMER or MetaCyc_GHC2_2145_MONOMER

103. NADPH:acceptor oxidoreductase, EC 1.6.99.1, 1.6.99.6
   H(+) + NADPH + an oxidized electron acceptor <=> AH2 + NADP(+)  (intracellular)
   Genes: MetaCyc_GHC2_279_MONOMER

104. succinate:acceptor oxidoreductase, EC 1.3.99.1
   AH2 + fumarate(2-) <=> succinate(2-) + an oxidized electron acceptor  (intracellular)
   Genes: Dacet_0933 or Dacet_0934 or Dacet_1953 or Dacet_1996 or Dacet_1997 or Dacet_1998 or Dacet_1999 or Dacet_2168 or Dacet_2523 or Dacet_2624 or MetaCyc_GHC2_241_MONOMER or MetaCyc_GHC2_946_MONOMER or MetaCyc_GHC2_947_MONOMER or MetaCyc_GHC2_1591_MONOMER or MetaCyc_GHC2_1980_MONOMER or MetaCyc_GHC2_2122_MONOMER or MetaCyc_GHC2_2667_MONOMER or MetaCyc_GHC2_2199_MONOMER

105. (R)-2-hydroxy-acid:acceptor 2-oxidoreductase, EC 1.1.99.6
   pyruvate + AH2 <=> (R)-lactate + an oxidized electron acceptor  (intracellular)
   Genes: MetaCyc_GHC2_2294_MONOMER

106. NADH:acceptor oxidoreductase, EC 1.6.99.3, 1.6.99.5
   H(+) + NADH(2-) + an oxidized electron acceptor <=> AH2 + NAD(+)  (intracellular)
   Genes: MetaCyc_GHC2_18_MONOMER or MetaCyc_GHC2_11_MONOMER or MetaCyc_GHC2_13_MONOMER or MetaCyc_GHC2_15_MONOMER or MetaCyc_GHC2_17_MONOMER

107. MNXR63289_i
   H(+) + 2-acetyllactate + an oxidized electron acceptor <=> CO(2) + butane-2,3-dione + AH2  (intracellular)

108. MNXR62255_i
   2 H(+) + ascorbate + an oxidized electron acceptor <=> AH2 + Ascorbate radical  (intracellular)

109. MNXR63485_i, EC 1.97.1.3
   AH2 + poly(sulfide) macromolecule <=> poly(sulfide) macromolecule + hydrogen sulfide + an oxidized electron acceptor  (intracellular)
   Genes: MetaCyc_GHC2_1234_MONOMER or MetaCyc_GHC2_1692_MONOMER or MetaCyc_GHC2_1814_MONOMER

110. MNXR37787_i
   H(+) + poly(sulfide) macromolecule <=> elemental sulfur + hydrogen sulfide  (intracellular)

111. hydrogen:(acceptor) oxidoreductase, EC 1.12.1.2, 1.12.2.1, 1.12.99.6
   AH2 <=> an oxidized electron acceptor + H2  (intracellular)
   Genes: MetaCyc_GHC2_1225_MONOMER or MetaCyc_GHC2_2589_MONOMER or MetaCyc_GHC2_1236_MONOMER or MetaCyc_GHC2_2522_MONOMER

112. MNXR62055_i, EC 1.14.-.-
   H2O + 3-demethylubiquinol-8 + an oxidized electron acceptor <=> 5-methoxy-2-methyl-3-octaprenylhydroquinone + AH2 + dioxygen  (intracellular)

113. MNXR36762_i, EC 2.1.1.201
   H(+) + 5-methoxy-2-methyl-3-octaprenylhydroquinone + S-adenosyl-L-homocysteine <=> S-adenosyl-L-methionine + 6-methoxy-2-octaprenylhydroquinone  (intracellular)
   Genes: MetaCyc_GHC2_2750_MONOMER

114. MNXR36761_i, EC 1.14.13.-
   H2O + NADP(+) + 6-methoxy-2-octaprenylhydroquinone <=> H(+) + 2-methoxy-6-(all-trans-octaprenyl)phenol + dioxygen + NADPH  (intracellular)

115. 2-oxoglutarate:oxygen oxidoreductase (decarboxylating, ethylene-forming), EC 1.13.12.19
   2 H(+) + 2-oxoglutarate + dioxygen <=> 3 CO(2) + H2O + ethene  (intracellular)

116. MNXR63794_i, EC 2.3.1.41
   H(+) + an octanoyl-[acp] + malonyl-CoA <=> CoA + CO(2) + a 3-oxo-decanoyl-[acp]  (intracellular)
   Genes: MetaCyc_GHC2_3061_MONOMER or MetaCyc_GHC2_3057_MONOMER

117. MNXR37882_i, EC 2.3.1.41
   CO(2) + a 3-oxo-decanoyl-[acp] + holo-[acyl-carrier protein] <=> an octanoyl-[acp] + a malonyl-[acp]  (intracellular)

118. MNXR23950_i, EC 1.3.1.9
   H(+) + NADH(2-) + a trans oct-2-enoyl-[acp] <=> an octanoyl-[acp] + NAD(+)  (intracellular)

119. MNXR61443_i, EC 1.1.1.178
   H(+) + NADH(2-) + 2-methylacetoacetyl-CoA(4-) <=> 2-methyl-3-hydroxybutyryl-CoA + NAD(+)  (intracellular)
   Genes: MetaCyc_GHC2_3059_MONOMER

120. MNXR64201_i, EC 4.2.1.17
   H2O + 2-methylbut-2-enoyl-CoA <=> 2-methyl-3-hydroxybutyryl-CoA  (intracellular)
   Genes: MetaCyc_GHC2_2583_MONOMER or MetaCyc_GHC2_2981_MONOMER or MetaCyc_GHC2_2982_MONOMER

121. (S)-3-methyl-2-oxopentanoate:NAD+ 2-oxidoreductase (CoA-methylbutanoylating), EC 1.2.1.-, 1.2.1.25
   CoA + (S)-3-methyl-2-oxovalerate + NAD(+) <=> NADH(2-) + CO(2) + 2-methylbutanoyl-CoA  (intracellular)
   Genes: MetaCyc_GHC2_1411_MONOMER

122. MNXR36760_i, EC 1.3.8.5
   an oxidized electron-transfer flavoprotein + 2-methylbutanoyl-CoA <=> a reduced electron-transfer flavoprotein + 2-methylbut-2-enoyl-CoA  (intracellular)

123. MNXR20180_i, EC 1.3.8.1
   crotonoyl-CoA(4-) + a reduced electron-transfer flavoprotein <=> an oxidized electron-transfer flavoprotein + butanoyl-CoA  (intracellular)

124. MNXR61623_i, EC 2.8.3.9
   acetoacetate + butanoyl-CoA <=> butyrate + acetoacetyl-CoA  (intracellular)

125. MNXR61851_i, EC 2.3.1.9
   CoA + acetoacetyl-CoA <=> 2 acetyl-CoA(4-)  (intracellular)

126. MNXR24111_i, EC 2.3.1.12
   CoA + a [pyruvate dehydrogenase E2 protein] N6-S-acetyldihydrolipoyl-L-lysine <=> a [pyruvate dehydrogenase E2 protein] N6-dihydrolipoyl-L-lysine + acetyl-CoA(4-)  (intracellular)

127. MNXR24110_i, EC 1.8.1.4
   H(+) + NADH(2-) + a [pyruvate dehydrogenase E2 protein] N6-lipoyl-L-lysine <=> a [pyruvate dehydrogenase E2 protein] N6-dihydrolipoyl-L-lysine + NAD(+)  (intracellular)

128. MNXR23954_i, EC 1.3.1.9
   H(+) + NADH(2-) + a trans hexadecenoyl-[acp] <=> a palmitoyl-[acp] + NAD(+)  (intracellular)

129. MNXR37887_i, EC 3.1.2.14
   H2O + a palmitoyl-[acp] <=> H(+) + palmitate + holo-[acyl-carrier protein]  (intracellular)

130. MNXR64009_i, EC 2.3.1.41
   a cis-delta17-C36:1-[acp] + a malonyl-[acp] <=> a cis-delta19-3-oxo-C38:1-[acp] + CO(2) + holo-[acyl-carrier protein]  (intracellular)
   Genes: MetaCyc_GHC2_3057_MONOMER

131. MNXR64012_i, EC 1.1.1.100
   H(+) + a cis-delta19-3-oxo-C38:1-[acp] + NADPH <=> a cis-delta19-3-hydroxyC38:1-[acp] + NADP(+)  (intracellular)
   Genes: MetaCyc_GHC2_3059_MONOMER

132. NADPH:quinone oxidoreductase, EC 1.6.5.10, 1.6.5.2
   H(+) + a quinone + NADPH <=> a quinol + NADP(+)  (intracellular)
   Genes: MetaCyc_GHC2_108_MONOMER or MetaCyc_GHC2_279_MONOMER

133. MNXR37177_i, EC 1.1.5.4
   a quinone + (S)-malate <=> a quinol + oxaloacetate  (intracellular)
   Genes: MetaCyc_GHC2_2378_MONOMER

134. citrate oxaloacetate-lyase (forming acetate from the pro-S carboxymethyl group of citrate), EC 4.1.3.6
   citrate <=> acetate + oxaloacetate  (intracellular)
   Genes: Dacet_1588 or Dacet_1589 or Dacet_1591 or Dacet_1802 or MetaCyc_GHC2_1605_MONOMER or MetaCyc_GHC2_1602_MONOMER or MetaCyc_GHC2_1603_MONOMER

135. O3-acetyl-L-serine:thiosulfate 2-amino-2-carboxyethyltransferase (reducing, L-cysteine-forming), EC 2.5.1.47, 2.5.1.49, 4.2.99.8
   H(+) + thioredoxin + trioxidosulfanidosulfate(1-) + O-acetyl-L-serine zwitterion <=> thioredoxin disulfide + acetate + L-cysteine zwitterion + HSO(3)(-)  (intracellular)
   Genes: Dacet_2369 or Dacet_2518